One subsystem of AGORA2 Erysipelotrichaceae nov ERR1022333, a genome-scale metabolic model of Erysipelotrichaceae nov ERR1022333, version 2.01: 104 reactions and 108 genes.

reaction | equation | compartment | EC | gene rule | PMID
Demand for ATP, Cytosolic | ATP + H2O -> ADP + H+ + phosphate | cytosol | - | - | -
DNA replication | -> DNA replication | cytosol | - | ERR1022333.contigs.RAST.CDS.1294 and ERR1022333.contigs.RAST.CDS.939 and ERR1022333.contigs.RAST.CDS.1715 and ERR1022333.contigs.RAST.CDS.2365 and unknown gene and ERR1022333.contigs.RAST.CDS.1170 and (ERR1022333.contigs.RAST.CDS.2880 or ERR1022333.contigs.RAST.CDS.1641 or ERR1022333.contigs.RAST.CDS.2341 or ERR1022333.contigs.RAST.CDS.2104) and (ERR1022333.contigs.RAST.CDS.1187 or ERR1022333.contigs.RAST.CDS.1092) and ERR1022333.contigs.RAST.CDS.1171 and unknown gene and (ERR1022333.contigs.RAST.CDS.1441 or ERR1022333.contigs.RAST.CDS.1760 or ERR1022333.contigs.RAST.CDS.2533) and ERR1022333.contigs.RAST.CDS.1714 and ERR1022333.contigs.RAST.CDS.2352 and ERR1022333.contigs.RAST.CDS.2875 and ERR1022333.contigs.RAST.CDS.866 and ERR1022333.contigs.RAST.CDS.1617 and ERR1022333.contigs.RAST.CDS.1612 and ERR1022333.contigs.RAST.CDS.1613 and ERR1022333.contigs.RAST.CDS.2637 and ERR1022333.contigs.RAST.CDS.1604 and ERR1022333.contigs.RAST.CDS.1616 and ERR1022333.contigs.RAST.CDS.2638 and ERR1022333.contigs.RAST.CDS.1607 | -
Protein biosynthesis | -> Protein biosynthesis | cytosol | - | ERR1022333.contigs.RAST.CDS.1128 and ERR1022333.contigs.RAST.CDS.1610 and ERR1022333.contigs.RAST.CDS.1599 and ERR1022333.contigs.RAST.CDS.779 and ERR1022333.contigs.RAST.CDS.1119 and ERR1022333.contigs.RAST.CDS.499 and ERR1022333.contigs.RAST.CDS.2316 and ERR1022333.contigs.RAST.CDS.649 and ERR1022333.contigs.RAST.CDS.1129 and ERR1022333.contigs.RAST.CDS.1114 and ERR1022333.contigs.RAST.CDS.1215 and ERR1022333.contigs.RAST.CDS.1112 and ERR1022333.contigs.RAST.CDS.1488 and ERR1022333.contigs.RAST.CDS.311 and ERR1022333.contigs.RAST.CDS.1464 and ERR1022333.contigs.RAST.CDS.1121 and ERR1022333.contigs.RAST.CDS.1618 and ERR1022333.contigs.RAST.CDS.585 and unknown gene and ERR1022333.contigs.RAST.CDS.1115 and ERR1022333.contigs.RAST.CDS.155 and ERR1022333.contigs.RAST.CDS.1105 and ERR1022333.contigs.RAST.CDS.940 and ERR1022333.contigs.RAST.CDS.1226 and unknown genes and ERR1022333.contigs.RAST.CDS.1117 and ERR1022333.contigs.RAST.CDS.2406 and ERR1022333.contigs.RAST.CDS.1110 and ERR1022333.contigs.RAST.CDS.209 and unknown gene and ERR1022333.contigs.RAST.CDS.2349 and ERR1022333.contigs.RAST.CDS.47 and ERR1022333.contigs.RAST.CDS.154 and ERR1022333.contigs.RAST.CDS.1103 and ERR1022333.contigs.RAST.CDS.1109 and ERR1022333.contigs.RAST.CDS.153 and unknown gene and ERR1022333.contigs.RAST.CDS.1719 and ERR1022333.contigs.RAST.CDS.1313 and ERR1022333.contigs.RAST.CDS.1118 and ERR1022333.contigs.RAST.CDS.1116 and ERR1022333.contigs.RAST.CDS.2361 and unknown gene and ERR1022333.contigs.RAST.CDS.473 and ERR1022333.contigs.RAST.CDS.1101 and ERR1022333.contigs.RAST.CDS.1123 and ERR1022333.contigs.RAST.CDS.586 and ERR1022333.contigs.RAST.CDS.2405 and ERR1022333.contigs.RAST.CDS.324 and ERR1022333.contigs.RAST.CDS.1104 and ERR1022333.contigs.RAST.CDS.1837 and ERR1022333.contigs.RAST.CDS.1122 and ERR1022333.contigs.RAST.CDS.372 and ERR1022333.contigs.RAST.CDS.1125 and ERR1022333.contigs.RAST.CDS.1113 and ERR1022333.contigs.RAST.CDS.1302 and ERR1022333.contigs.RAST.CDS.2357 and ERR1022333.contigs.RAST.CDS.2398 and ERR1022333.contigs.RAST.CDS.1120 and ERR1022333.contigs.RAST.CDS.2895 and ERR1022333.contigs.RAST.CDS.1127 and (ERR1022333.contigs.RAST.CDS.2576 or ERR1022333.contigs.RAST.CDS.205) and ERR1022333.contigs.RAST.CDS.1124 and ERR1022333.contigs.RAST.CDS.508 and ERR1022333.contigs.RAST.CDS.48 and ERR1022333.contigs.RAST.CDS.500 and ERR1022333.contigs.RAST.CDS.1126 and ERR1022333.contigs.RAST.CDS.645 and ERR1022333.contigs.RAST.CDS.938 and ERR1022333.contigs.RAST.CDS.1111 and ERR1022333.contigs.RAST.CDS.2182 and ERR1022333.contigs.RAST.CDS.194 and unknown genes and ERR1022333.contigs.RAST.CDS.1285 and ERR1022333.contigs.RAST.CDS.1300 | -
RNA transcription | -> RNA transcription | cytosol | - | unknown gene and ERR1022333.contigs.RAST.CDS.2532 and ERR1022333.contigs.RAST.CDS.1952 and ERR1022333.contigs.RAST.CDS.2823 and ERR1022333.contigs.RAST.CDS.1102 and ERR1022333.contigs.RAST.CDS.2037 and ERR1022333.contigs.RAST.CDS.2358 and ERR1022333.contigs.RAST.CDS.1017 and ERR1022333.contigs.RAST.CDS.2339 and ERR1022333.contigs.RAST.CDS.1619 and ERR1022333.contigs.RAST.CDS.1953 and unknown gene and ERR1022333.contigs.RAST.CDS.1743 | -
Boundary reactions, cytosol, leaves the system: 4-Hydroxy-benzyl alcohol; 5-deoxyribose; Hydroquinone.
Boundary reactions, cytosol, both ways: 4,5-dihydroxy-2,3-pentanedione; Produced biomass; Peptidoglycan polymer (n-1 subunits).
Boundary reactions, extracellular space, both ways: meso-2,6-Diaminoheptanedioate; Acetaldehyde; N-acetyl-D-glucosamine; L-alanine; L-alanyl-L-aspartate; L-alanyl-L-glutamine; L-alanyl-L-glutamate; L-alanylglycine; L-alanyl-L-histidine; L-alanyl-L-leucine; L-alanyl-L-threonine; Arbutin; Arsenobetaine; Biotin; calcium(2+); Cadmium; cellobiose; L-cysteinylglycine; Chloride; Carbon dioxide; Co2+; chromate; Cu2+; Ethanol; Fe2+; Fe3+; Folate; Formate; D-Fructose; D-Galactose; galactitol; D-Glucosamine; D-glucose; L-glutamine; L-glutamate; Glycyl-L-asparagine; Glycyl-L-aspartate; glycine betaine; Glycerol 3-phosphate; Gly-Cys; Glycyl-L-glutamine; Glycyl-L-glutamate; Glycylleucine; Glycyl-L-methionine; Glycylphenylalanine; Glycylproline; Glycyl-L-tyrosine; proton; Water; Hg2+; Hypoxanthine; L-isoleucine; potassium; D-lactate; L-lactate; Lactose; L-leucine; Maltose; D-Mannose; D-Methionine; L-methionine; L-methionyl-L-alanine; L-methionine-R-sulfoxide; L-Methionine Sulfoxide; magnesium; Mn2+; D-Mannitol; Menaquinone 7; Sodium; Ammonium; NMN; O2; Lead; L-phenylalanine; Protoheme; hydrogenphosphate; (R)-Pantothenate; L-proline; Putrescine; Riboflavin; Salicin; D-glucitol; Siroheme; sulfate; Spermidine; Stachyose; Succinate; Sucrose; Thiamin; Trehalose; L-tyrosine; L-valine; Xanthine; Zinc.

Subsystem: Exchange/demand reaction